# Cyanoamino acid metabolism - Treponema pallidum subsp. pallidum SS14
KEGG pathway tpp00460
Organism: Treponema pallidum subsp. pallidum SS14 (Prokaryotes > Bacteria > Spirochaetota > Treponema)
Projected from a reference pathway through KEGG orthologs, so not all of it need apply to this organism.
Class: Metabolism > Metabolism of other amino acids

Reactions
- L-Aspartate => L-Asparagine. ATP + L-Aspartate + Ammonia <=> AMP + Diphosphate + L-Asparagine (R00483, EC 6.3.1.1). Catalysed by aspartate--ammonia ligase: asnA (TPASS_0556).
- Glycine <=> L-Serine. 5,10-Methylenetetrahydrofolate + Glycine + H2O <=> Tetrahydrofolate + L-Serine (R00945, EC 2.1.2.1). Catalysed by glycine hydroxymethyltransferase: glyA (TPASS_0329).
